Lysine metabolism in an organism or community that the file does not name
Subsystem of Bacteroides_carvme_arul (Aruldoss-Immanuel/Community_model), a genome-scale metabolic model of an organism or community that the file does not name. It holds 4 reactions and 1 gene.
The model file names no subsystems; reactions are grouped by the subsystem or pathway that their identifiers have in BiGG, VMH, KEGG or MetaCyc, so a group may be only a fragment of its pathway.

1. 5-aminopentanoate:2-oxoglutarate aminotransferase, EC 2.6.1.48
   5-Aminopentanoate + 2-Oxoglutarate <-> L-Glutamate + 5-Oxopentanoate  (cytosol)
   Rhea 10212, 10213; KEGG R02274; MetaNetX MNXR95904

2. Glutarate-semialdehyde:NAD+ oxidoreductase, EC 1.2.1.20
   H2O + NAD+ + 5-Oxopentanoate <-> Glutarate + 2 H+ + NADH  (cytosol)
   Rhea 12064, 12065; KEGG R02401; MetaNetX MNXR102248

3. Glutaryl-CoA synthetase, EC 6.2.1.6
   ATP + CoA + Glutarate -> ADP + Glutaryl-CoA mitochondria + Phosphate  (cytosol)
   Genes: QMW87816_1
   Rhea 14169, 14170; KEGG R02402; MetaNetX MNXR100212

4. Glutaryl-CoA dehydrogenase (citosol), EC 1.3.8.6, 1.3.99.7
   FAD + Glutaryl-CoA mitochondria + H+ -> Crotonoyl-CoA + CO2 + FADH2  (cytosol)
   Rhea 13389, 13390; KEGG R02487; MetaNetX MNXR100293